Starch and sucrose metabolism in an organism or community that the file does not name
Subsystem of draftMeliloti (diCenzo-GC/Tn-Core), a genome-scale metabolic model of an organism or community that the file does not name. It holds 9 reactions and 9 genes.
The model file names no subsystems; reactions are grouped by the subsystem or pathway that their identifiers have in BiGG, VMH, KEGG or MetaCyc, so a group may be only a fragment of its pathway.

1. maltose glucohydrolase (rxn00022_c0), EC 3.2.1.20
   H2O + Maltose -> 2 D-Glucose  (cytosol)
   Genes: smc01532
   Note: PROTEIN_ASSOCIATION:smc01532

2. D-Glucoside glucohydrolase (rxn06403_c0), EC 3.2.1.21
   H2O + D-Glucoside <-> D-Glucose + ROH  (cytosol)
   Genes: smc04255
   Note: PROTEIN_ASSOCIATION:smc04255

3. Maltose alpha-D-glucosylmutase (rxn01134_c0), EC 5.4.99.16
   Maltose <-> TRHL  (cytosol)
   Genes: smb20099 or smb20757
   Note: PROTEIN_ASSOCIATION:(smb20099 or smb20757)

4. ATP alpha D glucose 1 phosphate adenylyltransferase (rxn00695_c0), EC 2.7.7.27
   ATP + Glucose-1-phosphate <-> PPi + ADPglucose  (cytosol)
   Genes: unknown gene and smc03923
   Note: PROTEIN_ASSOCIATION:(Unknown and smc03923)

5. cellobiose glucohydrolase (rxn00020_c0), EC 3.2.1.21
   H2O + CELB -> 2 beta-D-Glucose  (cytosol)
   Genes: smc04255
   Note: PROTEIN_ASSOCIATION:smc04255

6. UDPglucuronate 4-epimerase (rxn01008_c0), EC 5.1.3.6
   UDPglucuronate <-> UDPgalacturonate  (cytosol)
   Genes: smc01930
   Note: PROTEIN_ASSOCIATION:smc01930

7. CTP alpha D glucose 1 phosphate cytidylyltransferase (rxn00702_c0), EC 2.7.7.33
   CTP + Glucose-1-phosphate <-> PPi + CDP-glucose  (cytosol)
   Genes: smb21058 or smb21416
   Note: PROTEIN_ASSOCIATION:(smb21058 or smb21416)

8. cellobiose glucohydrolase (rxn00222_c0), EC 3.2.1.21, 3.2.1.74
   H2O + CELB -> 2 D-Glucose  (cytosol)
   Genes: smc04255
   Note: PROTEIN_ASSOCIATION:smc04255

9. GTP:alpha-D-glucose-1-phosphate guanylyltransferase (rxn00700_c0), EC 2.7.7.34
   GTP + Glucose-1-phosphate <-> PPi + GDP-glucose  (cytosol)
   Genes: smc02898
   Note: PROTEIN_ASSOCIATION:smc02898